# 2-Oxocarboxylic acid metabolism - Pseudomonas abietaniphila
KEGG pathway pabn01210
Organism: Pseudomonas abietaniphila (Prokaryotes > Bacteria > other Gammaproteobacteria > Pseudomonas)
Derived from the reference map by orthology, which does not show that the pathway is active here.
Only part of this genome's gene assignments is listed here.
Class: Pathway map

Citrate cycle, first carbon oxidation, oxaloacetate => 2-oxoglutarate (module M00010, complete in this genome)
1) Oxaloacetate + Acetyl-CoA => Citrate. Citrate + CoA <=> Acetyl-CoA + H2O + Oxaloacetate (R00351, EC 2.3.3.5). Catalysed by 2-methylcitrate synthase: prpC (ABDX87_01760).
2) Citrate => Isocitrate. Citrate <=> cis-Aconitate + H2O (R01325, EC 4.2.1.3). Catalysed by aconitate hydratase 2 / 2-methylisocitrate dehydratase: acnB (ABDX87_21495). Then: Isocitrate <=> cis-Aconitate + H2O (R01900, EC 4.2.1.3). Catalysed by aconitate hydratase 2 / 2-methylisocitrate dehydratase: acnB. Alternatively: Citrate <=> Isocitrate (R01324, EC 4.2.1.3). Catalysed by aconitate hydratase 2 / 2-methylisocitrate dehydratase: acnB.
3) Isocitrate => 2-Oxoglutarate. Reaction R01899 then R00268 or R00267 or R00709.

Ornithine biosynthesis, glutamate => ornithine (module M00028, partly present)
1) L-Glutamate => N-Acetyl-L-glutamate. Acetyl-CoA + L-Glutamate <=> CoA + N-Acetyl-L-glutamate (R00259, EC 2.3.1.1). Catalysed by amino-acid N-acetyltransferase: argA (ABDX87_15045).
2) N-Acetyl-L-glutamate => N-Acetyl-L-glutamate 5-phosphate. ATP + N-Acetyl-L-glutamate <=> ADP + N-Acetyl-L-glutamate 5-phosphate (R02649, EC 2.7.2.8). Catalysed by acetylglutamate kinase: argB (ABDX87_14440).
3) N-Acetyl-L-glutamate 5-phosphate => N-Acetyl-L-glutamate 5-semialdehyde. N-Acetyl-L-glutamate 5-semialdehyde + Orthophosphate + NADP+ <=> N-Acetyl-L-glutamate 5-phosphate + NADPH + H+ (R03443, EC 1.2.1.38). Catalysed by N-acetyl-gamma-glutamyl-phosphate reductase: argC (ABDX87_11370).
4) N-Acetyl-L-glutamate 5-semialdehyde => N-Acetylornithine. Reaction R02283.
5) N-Acetylornithine => L-Ornithine. Reaction R00669 or R02282.

Further reactions
- Pyruvate => (S)-2-Acetolactate. (S)-2-Acetolactate + CO2 <=> 2 Pyruvate (R00226, EC 2.2.1.6). Catalysed by acetolactate synthase I/III small subunit: ilvN (ABDX87_10155).
- 2-Oxobutanoate => (S)-2-Aceto-2-hydroxybutanoate. Pyruvate + 2-Oxobutanoate <=> (S)-2-Aceto-2-hydroxybutanoate + CO2 (R08648, EC 2.2.1.6). Catalysed by acetolactate synthase I/III small subunit: ilvN.
- (R)-2-Methylmalate => 2-Methylmaleate. (R)-2-Methylmalate <=> 2-Methylmaleate + H2O (R03896, EC 4.2.1.35). Catalysed by 3-isopropylmalate/(R)-2-methylmalate dehydratase small subunit: leuD (ABDX87_24295).
- 2-Methylmaleate => D-erythro-3-Methylmalate. 2-Methylmaleate + H2O <=> D-erythro-3-Methylmalate (R03898, EC 4.2.1.35). Catalysed by 3-isopropylmalate/(R)-2-methylmalate dehydratase small subunit: leuD.
- D-erythro-3-Methylmalate => 2-Oxobutanoate. 2-Oxobutanoate + CO2 + NADH + H+ <=> D-erythro-3-Methylmalate + NAD+ (R00994, EC 1.1.1.85). Catalysed by 3-isopropylmalate dehydrogenase: leuB (ABDX87_24300).
- alpha-Isopropylmalate => 2-Isopropylmaleate. alpha-Isopropylmalate <=> 2-Isopropylmaleate + H2O (R03968, EC 4.2.1.33). Catalysed by 3-isopropylmalate/(R)-2-methylmalate dehydratase small subunit: leuD.
- 2-Isopropylmaleate => (2R,3S)-3-Isopropylmalate. (2R,3S)-3-Isopropylmalate <=> 2-Isopropylmaleate + H2O (R04001, EC 4.2.1.33). Catalysed by 3-isopropylmalate/(R)-2-methylmalate dehydratase small subunit: leuD.
- (2R,3S)-3-Isopropylmalate => (2S)-2-Isopropyl-3-oxosuccinate. (2R,3S)-3-Isopropylmalate + NAD+ <=> (2S)-2-Isopropyl-3-oxosuccinate + NADH + H+ (R04426, EC 1.1.1.85). Catalysed by 3-isopropylmalate dehydrogenase: leuB.
- 4-Phospho-L-aspartate => L-Aspartate 4-semialdehyde. L-Aspartate 4-semialdehyde + Orthophosphate + NADP+ <=> 4-Phospho-L-aspartate + NADPH + H+ (R02291, EC 1.2.1.11). Catalysed by aspartate-semialdehyde dehydrogenase: asd (ABDX87_24305).
- 2-Oxoglutarate => Succinyl-CoA. 2-Oxoglutarate + CoA + NAD+ <=> Succinyl-CoA + CO2 + NADH + H+ (R08549, EC 1.2.1.105). Catalysed by dihydrolipoyl dehydrogenase: lpdA (ABDX87_14005), lpdA (ABDX87_24435); 2-oxoglutarate dehydrogenase E2 component (dihydrolipoamide succinyltransferase): odhB (ABDX87_24430).
- 2-Oxoadipate => Glutaryl-CoA. 2-Oxoadipate + CoA + NAD+ <=> Glutaryl-CoA + CO2 + NADH + H+ (R01933, EC 1.2.1.-). Catalysed by dihydrolipoyl dehydrogenase: lpdA; 2-oxoglutarate dehydrogenase E2 component (dihydrolipoamide succinyltransferase): odhB.
- Pyruvate => Acetyl-CoA. Pyruvate + CoA + NAD+ <=> Acetyl-CoA + CO2 + NADH + H+ (R00209, EC 1.2.1.104). Catalysed by pyruvate dehydrogenase E1 component: aceE (ABDX87_16260); dihydrolipoyl dehydrogenase: lpdA; pyruvate dehydrogenase E2 component (dihydrolipoyllysine-residue acetyltransferase): aceF (ABDX87_16255).
- 3-Methyl-2-oxobutanoic acid => 2-Methylpropanoyl-CoA. 3-Methyl-2-oxobutanoic acid + CoA + NAD+ <=> 2-Methylpropanoyl-CoA + CO2 + NADH + H+ (R01210, EC 1.2.1.25). Catalysed by 2-oxoisovalerate dehydrogenase E1 component subunit alpha: pdhA (ABDX87_09440); dihydrolipoyl dehydrogenase: lpdA.
- (S)-3-Methyl-2-oxopentanoic acid => (S)-2-Methylbutanoyl-CoA. (S)-3-Methyl-2-oxopentanoic acid + CoA + NAD+ <=> (S)-2-Methylbutanoyl-CoA + CO2 + NADH + H+ (R03171, EC 1.2.1.25). Catalysed by 2-oxoisovalerate dehydrogenase E1 component subunit alpha: pdhA; dihydrolipoyl dehydrogenase: lpdA.
- alpha-Isopropylmalate => (2R,3S)-3-Isopropylmalate. (2R,3S)-3-Isopropylmalate <=> alpha-Isopropylmalate (R10170, EC 4.2.1.33). Catalysed by 3-isopropylmalate/(R)-2-methylmalate dehydratase small subunit: leuD.
- (2R,3S)-3-Isopropylmalate => 4-Methyl-2-oxopentanoate. (2R,3S)-3-Isopropylmalate + NAD+ <=> 4-Methyl-2-oxopentanoate + CO2 + NADH + H+ (R10052, EC 1.1.1.85). Catalysed by 3-isopropylmalate dehydrogenase: leuB.
- 4-Methyl-2-oxopentanoate => 3-Methylbutanoyl-CoA. 4-Methyl-2-oxopentanoate + CoA + NAD+ <=> 3-Methylbutanoyl-CoA + CO2 + NADH + H+ (R01651, EC 1.2.1.25). Catalysed by 2-oxoisovalerate dehydrogenase E1 component subunit alpha: pdhA; dihydrolipoyl dehydrogenase: lpdA.

Modules complete in this genome
- Citrate cycle, first carbon oxidation, oxaloacetate => 2-oxoglutarate (M00010)
- Citrate cycle, second carbon oxidation, 2-oxoglutarate => oxaloacetate (M00011)
- Pyruvate oxidation, pyruvate => acetyl-CoA (M00307)
